# Nitrogen cycle - Actomonas aquatica
KEGG pathway aaqw01310
Organism: Actomonas aquatica (Prokaryotes > Bacteria > Verrucomicrobiota > Actomonas)
The steps and any description are KEGG's general ones. This genome's genes are matched to them by orthology.
Only part of this genome's gene assignments is listed here.
Class: Pathway map

This map is essentially the same as map00910 Nitrogen metabolism, but an emphasis here is how chemical compounds are transformed as a biogeochemical cycle and how different microorganisms are involved in specific transformation processes represented by KEGG module M numbers. They include: nitrogen fixation of converting atmospheric nitrogen to ammonia by diazotrophs, such as Rhizobium and Klebsiella, nitrification or oxidation of ammonia to nitrite and nitrate by denitrifying bacteria, such as Nitrosospira, denitrification or reduction of nitrate ultimately to molecular nitrogen by denitrifying bacteria, such as Pseudomonas, dissimilatory nitrate reduction from nitrate to ammonia by many bacteria including Enterobacteria, and annamox or anaerobic ammonium oxidation for conversion of nitrite and ammonium ion directly to molecular nitrogen by certain Planctomycetota. In the nitrogen cycle, eukaryotes are involved only in the energy-consuming assimilatory nitrate reduction. More details of organism groups responsible for each transformation step can be viewed from Taxonomy mapping.

Reactions:
- Nitrogen => Ammonia. 16 ATP + Nitrogen + 8 Reduced ferredoxin + 8 H+ + 16 H2O <=> 16 Orthophosphate + 16 ADP + 8 Oxidized ferredoxin + 2 Ammonia + Hydrogen (R05185, EC 1.18.6.1). Catalysed by nitrogenase molybdenum-iron protein alpha chain: nifD (K1X11_021265); nitrogenase iron protein NifH: nifH (K1X11_021270); nitrogenase molybdenum-iron protein beta chain: nifK (K1X11_021260).
- Nitrite => Nitric oxide. Nitric oxide + H2O + Ferricytochrome c <=> Nitrite + Ferrocytochrome c + H+ (R00783, EC 1.7.2.1). Catalysed by nitrite reductase (NO-forming): nirK (K1X11_017145).
- Nitrite => Nitric oxide. Nitric oxide + H2O + Oxidized azurin <=> Nitrite + Reduced azurin + H+ (R00785, EC 1.7.2.1). Catalysed by nitrite reductase (NO-forming): nirK.
- Nitrite => Ammonia. Ammonia + 2 H2O + 6 Oxidized ferredoxin <=> Nitrite + 6 Reduced ferredoxin + 6 H+ (R00790, EC 1.7.7.1). Catalysed by ferredoxin-nitrite reductase: K1X11_006375.
- Nitrite => Ammonia. Ammonia + 2 H2O + 6 Ferricytochrome c <=> Nitrite + 6 Ferrocytochrome c + 6 H+ (R05712, EC 1.7.2.2). Catalysed by nitrite reductase (cytochrome c-552): K1X11_016175; cytochrome c nitrite reductase small subunit: nrfH (K1X11_016180).

Modules complete in this genome:
- Nitrogen fixation, nitrogen => ammonia (M00175)
